Hexuronide and Hexuronate Degradation (SMP0429672)

Organism: Succinatimonas hippei YIT 12066
Category: Metabolite Pathway / Metabolic
Propagated by homology from SMP0000854

Summary:
Beta-D-glucuronosides, D-glucuronate and D-fructuronate can be used as a source of carbon for E.coli. They are imported into E.coli's periplasmic space by membrane-associated protein (UidC/gusC), and are further imported into cytoplasm by hydrogen symporter. Beta-glucuronides undergoes hydrolysis by beta-D-glucuronidase to form D-glucuronate. D-glucuronate is isomerized by D-glucuronate isomerase to form D-fructuronate. D-fructuronate is further reduced to D-mannonate by D-mannonate oxidoreductase. D-mannonate dehydratase dehydrated to yield 2-dehydro-3-deoxy-D-gluconate. At this point, a common enzyme, 2-keto-3-deoxygluconokinase, phosphorylates 2-dehydro-3-deoxy-D-gluconate to yield 2-dehydro-3-deoxy-D-gluconate-6-phosphate. This product is then process by KHG/KDPG aldolase which in turn produces D-Glyceraldehyde 3-phosphate and Pyruvic Acid which then go into their respective sub pathways: glycolysis and pyruvate dehydrogenase. The pathway can also start from 3 other points: a hydrogen ion symporter (gluconate/fructuronate transporter GntP) of D-fructuronate, a hydrogen ion symporter (Hexuronate transporter) of aldehydo-D-galacturonate that spontaneously turns into D-tagaturonate. This compound can also be obtained by the reaction of aldehydo-L-galactonate with a NAD dependent l-galactonate oxidoreductase resulting in the release of NADH, hydrogen ion. Tagaturonate then undergoes an NADH-dependent reduction to D-altronate through an altronate oxidoreductase. D-altronate undergoes dehydration to yield 2-dehydro-3-deoxy-D-gluconate, the third and last point where the reaction can start from a hydrogen symporter of a 2-dehydro-3-deoy-D-gluconate.